One subsystem of Path2Models BMID000000141323, a genome-scale metabolic model of Streptococcus pasteurianus (strain ATCC 43144 / JCM 5346 / CDC 1723-81): 24 reactions and 22 genes.
The model assigns no subsystems; reactions are grouped by the KEGG pathway of their KEGG reaction, so a group may be only a fragment of its pathway. Arrows are two-way because the pipeline did not curate directions.

1. R03898, EC 4.2.1.35
   H2O + citraconate(2-) ⇌ D-erythro-3-methylmalate(2-)  (intracellular)
   Genes: SGPB_0632 or SGPB_0633

2. (2R,3S)-3-methylmalate:NAD+ oxidoreductase, EC 1.1.1.85, 1.1.1.n5
   NADH(2-) + CO(2) + 2-oxobutanoate ⇌ D-erythro-3-methylmalate(2-) + NAD(+)  (intracellular)
   Genes: SGPB_0630

3. 3-Isopropylmalate:NAD+ oxidoreductase, EC 1.1.1.85
   H(+) + NADH(2-) + (2S)-2-isopropyl-3-oxosuccinate(2-) ⇌ NAD(+) + (2R,3S)-3-isopropylmalate(2-)  (intracellular)
   Genes: SGPB_0630 or MetaCyc_GJYA_693_MONOMER

4. 3-Isopropylmalate hydro-lyase, EC 4.2.1.33
   (2R,3S)-3-isopropylmalate(2-) ⇌ 2-isopropylmaleate(2-) + H2O  (intracellular)
   Genes: SGPB_0632 or SGPB_0633 or MetaCyc_GJYA_695_MONOMER

5. 2-Isopropylmalate hydro-lyase, EC 4.2.1.33
   (2S)-2-isopropylmalate(2-) ⇌ 2-isopropylmaleate(2-) + H2O  (intracellular)
   Genes: SGPB_0632 or SGPB_0633 or MetaCyc_GJYA_695_MONOMER

6. L-leucine:NAD+ oxidoreductase (deaminating), EC 1.4.1.9
   H(+) + NADH(2-) + NH4(+) + 4-methyl-2-oxopentanoate ⇌ L-leucine zwitterion + H2O + NAD(+)  (intracellular)
   Genes: SGPB_0844

7. L-Leucine:2-oxoglutarate aminotransferase, EC 2.6.1.42, 2.6.1.6, 2.6.1.67
   4-methyl-2-oxopentanoate + L-glutamate ⇌ L-leucine zwitterion + 2-oxoglutarate  (intracellular)
   Genes: SGPB_0844 or MetaCyc_GJYA_907_MONOMER

8. L-Valine:2-oxoglutarate aminotransferase, EC 2.6.1.42, 2.6.1.6
   3-methyl-2-oxobutanoate + L-glutamate ⇌ L-valine zwitterion + 2-oxoglutarate  (intracellular)
   Genes: SGPB_0844 or SGPB_1707 or MetaCyc_GJYA_907_MONOMER

9. L-Isoleucine:2-oxoglutarate aminotransferase, EC 2.6.1.42, 2.6.1.67
   2-oxoglutarate + L-isoleucine zwitterion ⇌ (S)-3-methyl-2-oxovalerate + L-glutamate  (intracellular)
   Genes: SGPB_0844 or MetaCyc_GJYA_907_MONOMER

10. (R)-2,3-Dihydroxy-3-methylpentanoate hydro-lyase, EC 4.2.1.9
   H2O + (S)-3-methyl-2-oxovalerate ⇌ (2R,3R)-2,3-dihydroxy-3-methylpentanoate  (intracellular)
   Genes: SGPB_0256 or MetaCyc_GJYA_301_MONOMER

11. (R)-2,3-Dihydroxy-3-methylpentanoate:NADP+ oxidoreductase (isomerizing), EC 1.1.1.86
   H(+) + (R)-3-hydroxy-3-methyl-2-oxopentanoate + NADPH ⇌ (2R,3R)-2,3-dihydroxy-3-methylpentanoate + NADP(+)  (intracellular)
   Genes: SGPB_0259

12. (R)-2,3-Dihydroxy-3-methylbutanoate:NADP+ oxidoreductase (isomerizing), EC 1.1.1.86
   H(+) + 3-hydroxy-3-methyl-2-oxobutanoate + NADPH ⇌ NADP(+) + 2,3-dihydroxy-3-methylbutanoate  (intracellular)
   Genes: SGPB_0259

13. 2,3-Dihydroxy-3-methylbutanoate hydro-lyase, EC 4.2.1.9
   2,3-dihydroxy-3-methylbutanoate ⇌ H2O + 3-methyl-2-oxobutanoate  (intracellular)
   Genes: SGPB_0256 or MetaCyc_GJYA_301_MONOMER

14. acetyl-CoA:3-methyl-2-oxobutanoate C-acetyltransferase (thioester-hydrolysing, carboxymethyl-forming), EC 2.3.3.13, 4.1.3.12
   H2O + acetyl-CoA(4-) + 3-methyl-2-oxobutanoate ⇌ H(+) + CoA + (2S)-2-isopropylmalate(2-)  (intracellular)
   Genes: SGPB_0629 or MetaCyc_GJYA_692_MONOMER

15. L-Valine:pyruvate aminotransferase, EC 2.6.1.66
   3-methyl-2-oxobutanoate + L-alanine zwitterion ⇌ L-valine zwitterion + pyruvate  (intracellular)
   Genes: SGPB_1707 or SGPB_0844

16. pyruvate:2-oxobutanoate acetaldehydetransferase (decarboxylating), EC 2.2.1.6, 4.1.3.18
   H(+) + 2-oxobutanoate + pyruvate ⇌ (S)-2-hydroxy-2-ethyl-3-oxobutanoate + CO(2)  (intracellular)
   Genes: SGPB_0257 or SGPB_0258 or SGPB_0708 or MetaCyc_GJYA_302_MONOMER or MetaCyc_GJYA_303_MONOMER or MetaCyc_GJYA_771_MONOMER

17. (S)-2-Aceto-2-hydroxybutanoate:NADP+ oxidoreductase (isomerizing), EC 1.1.1.86, 5.4.99.3
   (S)-2-hydroxy-2-ethyl-3-oxobutanoate ⇌ (R)-3-hydroxy-3-methyl-2-oxopentanoate  (intracellular)
   Genes: SGPB_0259

18. pyruvate:pyruvate acetaldehydetransferase (decarboxylating), EC 2.2.1.6, 4.1.3.18
   H(+) + 2 pyruvate ⇌ CO(2) + 2-acetyllactate  (intracellular)
   Genes: SGPB_0257 or SGPB_0258 or SGPB_0708 or MetaCyc_GJYA_302_MONOMER or MetaCyc_GJYA_303_MONOMER or MetaCyc_GJYA_771_MONOMER

19. 2-Acetolactate methylmutase, EC 1.1.1.86, 5.4.99.3
   3-hydroxy-3-methyl-2-oxobutanoate ⇌ 2-acetyllactate  (intracellular)
   Genes: SGPB_0259

20. R01652, EC 1.1.1.85
   H(+) + (2S)-2-isopropyl-3-oxosuccinate(2-) ⇌ CO(2) + 4-methyl-2-oxopentanoate  (intracellular)
   Genes: SGPB_0630

21. L-Valine:NAD+ oxidoreductase(deaminating), EC 1.4.1.23, 1.4.1.9
   H(+) + NADH(2-) + NH4(+) + 3-methyl-2-oxobutanoate ⇌ L-valine zwitterion + H2O + NAD(+)  (intracellular)
   Genes: SGPB_0844 or SGPB_1707

22. L-Isoleucine:NAD+ oxidoreductase(deaminating), EC 1.4.1.9
   H2O + L-isoleucine zwitterion + NAD(+) ⇌ H(+) + NADH(2-) + NH4(+) + (S)-3-methyl-2-oxovalerate  (intracellular)
   Genes: SGPB_0844

23. L-threonine ammonia-lyase (2-oxobutanoate-forming), EC 4.3.1.19
   NH4(+) + 2-oxobutanoate ⇌ L-threonine zwitterion  (intracellular)
   Genes: SGPB_0260 or MetaCyc_GJYA_305_MONOMER

24. (R)-2-Methylmalate hydro-lyase, EC 4.2.1.35
   H2O + citraconate(2-) ⇌ D-citramalate(2-)  (intracellular)
   Genes: SGPB_0632 or SGPB_0633 or MetaCyc_GJYA_695_MONOMER or MetaCyc_GJYA_696_MONOMER

Genes: SGPB_0260, MetaCyc_GJYA_305_MONOMER, SGPB_0844, SGPB_1707, MetaCyc_GJYA_907_MONOMER, SGPB_0632, SGPB_0633, SGPB_0630, SGPB_0259, MetaCyc_GJYA_695_MONOMER, MetaCyc_GJYA_693_MONOMER, SGPB_0629, MetaCyc_GJYA_692_MONOMER, SGPB_0256, MetaCyc_GJYA_301_MONOMER, SGPB_0257, SGPB_0258, SGPB_0708, MetaCyc_GJYA_302_MONOMER, MetaCyc_GJYA_303_MONOMER, MetaCyc_GJYA_771_MONOMER, MetaCyc_GJYA_696_MONOMER

Subsystem: Valine, leucine and isoleucine biosynthesis